Pathway: Biosynthesis of cofactors - Pseudocolwellia antarctica HL-MZ7
KEGG pathway panv01240
Organism: Pseudocolwellia antarctica HL-MZ7 (Prokaryotes > Bacteria > other Gammaproteobacteria > Alteromonadales)
Genes are placed on KEGG's reference pathway by orthology. The organism may not use every step.
Only part of this genome's gene assignments is listed here.
Class: Pathway map

## Reactions
L-Glutamate => L-Glutamyl-tRNA(Glu). tRNA(Glu) + L-Glutamate + ATP <=> L-Glutamyl-tRNA(Glu) + Diphosphate + AMP (R05578, EC 6.1.1.17). Catalysed by glutamyl-tRNA synthetase: gltX (ACPUVN_05275).
L-Glutamyl-tRNA(Glu) => (S)-4-Amino-5-oxopentanoate. L-Glutamyl-tRNA(Glu) + NADPH + H+ <=> (S)-4-Amino-5-oxopentanoate + tRNA(Glu) + NADP+ (R04109, EC 1.2.1.70). Catalysed by glutamyl-tRNA reductase: hemA (ACPUVN_08695).
Malonyl-[acp] methyl ester => 3-Ketoglutaryl-[acp] methyl ester. Malonyl-[acp] methyl ester + Malonyl-[acyl-carrier protein] <=> 3-Ketoglutaryl-[acp] methyl ester + CO2 + Acyl-carrier protein (R10115, EC 2.3.1.179, 2.3.1.41). Catalysed by 3-oxoacyl-[acyl-carrier-protein] synthase I: fabB (ACPUVN_01450); 3-oxoacyl-[acyl-carrier-protein] synthase II: fabF (ACPUVN_09200).
Glutaryl-[acp] methyl ester => 3-Ketopimeloyl-[acp] methyl ester. Glutaryl-[acp] methyl ester + Malonyl-[acyl-carrier protein] <=> 3-Ketopimeloyl-[acp] methyl ester + CO2 + Acyl-carrier protein (R10119, EC 2.3.1.179, 2.3.1.41). Catalysed by 3-oxoacyl-[acyl-carrier-protein] synthase I: fabB; 3-oxoacyl-[acyl-carrier-protein] synthase II: fabF.
GTP => 2,5-Diamino-6-(5-phospho-D-ribosylamino)pyrimidin-4(3H)-one. GTP + 4 H2O <=> Formate + 2,5-Diamino-6-(5-phospho-D-ribosylamino)pyrimidin-4(3H)-one + 2 Orthophosphate (R00425, EC 3.5.4.25). Catalysed by 3,4-dihydroxy 2-butanone 4-phosphate synthase / GTP cyclohydrolase II: ribBA (ACPUVN_13070).
D-Ribulose 5-phosphate => L-3,4-Dihydroxybutan-2-one 4-phosphate. D-Ribulose 5-phosphate <=> L-3,4-Dihydroxybutan-2-one 4-phosphate + Formate (R07281, EC 4.1.99.12). Catalysed by 3,4-dihydroxy 2-butanone 4-phosphate synthase / GTP cyclohydrolase II: ribBA.
Thiamin monophosphate => Thiamin diphosphate. ATP + Thiamin monophosphate <=> ADP + Thiamin diphosphate (R00617, EC 2.7.4.16). Catalysed by thiamine-monophosphate kinase: thiL (ACPUVN_00835).
Orotate + 5-Phospho-alpha-D-ribose 1-diphosphate => Orotidine 5'-phosphate. Orotidine 5'-phosphate + Diphosphate <=> Orotate + 5-Phospho-alpha-D-ribose 1-diphosphate (R01870, EC 2.4.2.10). Catalysed by orotate phosphoribosyltransferase: pyrE (ACPUVN_15220).
L-Glutamate => gamma-L-Glutamyl-L-cysteine. ATP + L-Glutamate + L-Cysteine <=> ADP + Orthophosphate + gamma-L-Glutamyl-L-cysteine (R00894, EC 6.3.2.2). Catalysed by glutamate---cysteine ligase: gshA (ACPUVN_12935).
Chorismate => 4-Amino-4-deoxychorismate. Chorismate + L-Glutamine <=> 4-Amino-4-deoxychorismate + L-Glutamate (R01716, EC 2.6.1.85). Catalysed by para-aminobenzoate synthetase component I: pabB (ACPUVN_09925).
Enzyme N6-(dihydrolipoyl)lysine <=> Enzyme N6-(lipoyl)lysine. Enzyme N6-(dihydrolipoyl)lysine + NAD+ <=> Enzyme N6-(lipoyl)lysine + NADH + H+ (R07618, EC 1.8.1.4). Catalysed by dihydrolipoyl dehydrogenase: lpdA (ACPUVN_01135).
L-Methionine => S-Adenosyl-L-methionine. Orthophosphate + Diphosphate + S-Adenosyl-L-methionine <=> ATP + L-Methionine + H2O (R00177, EC 2.5.1.6). Catalysed by S-adenosylmethionine synthetase: metK (ACPUVN_02670).
